RA7 (SystemsBioinformatics/pub-data): benzoyl-CoA degradation I (aerobic)
Organism: Pseudomonas putida KT2440
3 reactions and 4 genes.

reaction | equation | compartment | EC | gene rule | PMID
3-hydroxyadipyl-CoA dehydrogenase | (3S)-hydroxyadipyl-CoA + NAD+ ⇌ 3-oxoadipyl-CoA + NADH + H+ | system | 1.1.1.35 | PP_3282 | 20660314
beta-ketoadipyl-CoA thiolase;succinyl-CoA:acetyl-CoA C-succinyltransferase;beta-ketoadipyl CoA thiolase;3-oxoadipyl-CoA thiolase | 3-oxoadipyl-CoA + CoA → acetyl-CoA + succinyl-CoA | system | 2.3.1.174 | PP_1377 or PP_3280 | -
2,3-dehydroadipyl-CoA hydratase | (3S)-hydroxyadipyl-CoA ⇌ trans-2,3-dehydroadipyl-coA + H2O | system | 4.2.1.17 | PP_3284 | -

Genes: PP_1377, PP_3280, PP_3282, PP_3284